One subsystem of Path2Models BMID000000142700, a genome-scale metabolic model of Clostridium stercorarium subsp. stercorarium (strain ATCC 35414 / DSM 8532 / NCIMB 11754): 24 reactions and 10 genes.
The model assigns no subsystems; reactions are grouped by the KEGG pathway of their KEGG reaction, so a group may be only a fragment of its pathway. Arrows are two-way because the pipeline did not curate directions.

reaction | equation | compartment | EC | gene rule | PMID
R03898 | H2O + citraconate(2-) <=> D-erythro-3-methylmalate(2-) | intracellular | 4.2.1.35 | Clst_1337 or Clst_1338 | -
(2R,3S)-3-methylmalate:NAD+ oxidoreductase | NADH(2-) + CO(2) + 2-oxobutanoate <=> D-erythro-3-methylmalate(2-) + NAD(+) | intracellular | 1.1.1.85, 1.1.1.n5 | Clst_1336 | -
3-Isopropylmalate:NAD+ oxidoreductase | H(+) + NADH(2-) + (2S)-2-isopropyl-3-oxosuccinate(2-) <=> NAD(+) + (2R,3S)-3-isopropylmalate(2-) | intracellular | 1.1.1.85 | Clst_1336 | -
3-Isopropylmalate hydro-lyase | (2R,3S)-3-isopropylmalate(2-) <=> 2-isopropylmaleate(2-) + H2O | intracellular | 4.2.1.33 | Clst_1337 or Clst_1338 | -
2-Isopropylmalate hydro-lyase | (2S)-2-isopropylmalate(2-) <=> 2-isopropylmaleate(2-) + H2O | intracellular | 4.2.1.33 | Clst_1337 or Clst_1338 | -
L-leucine:NAD+ oxidoreductase (deaminating) | H(+) + NADH(2-) + NH4(+) + 4-methyl-2-oxopentanoate <=> L-leucine zwitterion + H2O + NAD(+) | intracellular | 1.4.1.9 | Clst_1230 | -
L-Leucine:2-oxoglutarate aminotransferase | 4-methyl-2-oxopentanoate + L-glutamate <=> L-leucine zwitterion + 2-oxoglutarate | intracellular | 2.6.1.42, 2.6.1.6, 2.6.1.67 | Clst_1230 | -
L-Valine:2-oxoglutarate aminotransferase | 3-methyl-2-oxobutanoate + L-glutamate <=> L-valine zwitterion + 2-oxoglutarate | intracellular | 2.6.1.42, 2.6.1.6 | Clst_1230 | -
L-Isoleucine:2-oxoglutarate aminotransferase | 2-oxoglutarate + L-isoleucine zwitterion <=> (S)-3-methyl-2-oxovalerate + L-glutamate | intracellular | 2.6.1.42, 2.6.1.67 | Clst_1230 | -
(R)-2,3-Dihydroxy-3-methylpentanoate hydro-lyase | H2O + (S)-3-methyl-2-oxovalerate <=> (2R,3R)-2,3-dihydroxy-3-methylpentanoate | intracellular | 4.2.1.9 | Clst_1334 | -
(R)-2,3-Dihydroxy-3-methylpentanoate:NADP+ oxidoreductase (isomerizing) | H(+) + (R)-3-hydroxy-3-methyl-2-oxopentanoate + NADPH <=> (2R,3R)-2,3-dihydroxy-3-methylpentanoate + NADP(+) | intracellular | 1.1.1.86 | Clst_1332 | -
(R)-2,3-Dihydroxy-3-methylbutanoate:NADP+ oxidoreductase (isomerizing) | H(+) + 3-hydroxy-3-methyl-2-oxobutanoate + NADPH <=> NADP(+) + 2,3-dihydroxy-3-methylbutanoate | intracellular | 1.1.1.86 | Clst_1332 | -
2,3-Dihydroxy-3-methylbutanoate hydro-lyase | 2,3-dihydroxy-3-methylbutanoate <=> H2O + 3-methyl-2-oxobutanoate | intracellular | 4.2.1.9 | Clst_1334 | -
acetyl-CoA:3-methyl-2-oxobutanoate C-acetyltransferase (thioester-hydrolysing, carboxymethyl-forming) | H2O + acetyl-CoA(4-) + 3-methyl-2-oxobutanoate <=> H(+) + CoA + (2S)-2-isopropylmalate(2-) | intracellular | 2.3.3.13, 4.1.3.12 | Clst_1030 | -
L-Valine:pyruvate aminotransferase | 3-methyl-2-oxobutanoate + L-alanine zwitterion <=> L-valine zwitterion + pyruvate | intracellular | 2.6.1.66 | Clst_1230 | -
R07399 | H2O + acetyl-CoA(4-) + pyruvate <=> H(+) + CoA + D-citramalate(2-) | intracellular | 2.3.1.182 | Clst_1496 | -
(R)-2-Methylmalate hydro-lyase | H2O + citraconate(2-) <=> D-citramalate(2-) | intracellular | 4.2.1.35 | Clst_1337 or Clst_1338 | -
pyruvate:2-oxobutanoate acetaldehydetransferase (decarboxylating) | H(+) + 2-oxobutanoate + pyruvate <=> (S)-2-hydroxy-2-ethyl-3-oxobutanoate + CO(2) | intracellular | 2.2.1.6, 4.1.3.18 | Clst_1333 or Clst_1335 | -
(S)-2-Aceto-2-hydroxybutanoate:NADP+ oxidoreductase (isomerizing) | (S)-2-hydroxy-2-ethyl-3-oxobutanoate <=> (R)-3-hydroxy-3-methyl-2-oxopentanoate | intracellular | 1.1.1.86, 5.4.99.3 | Clst_1332 | -
pyruvate:pyruvate acetaldehydetransferase (decarboxylating) | H(+) + 2 pyruvate <=> CO(2) + 2-acetyllactate | intracellular | 2.2.1.6, 4.1.3.18 | Clst_1333 or Clst_1335 | -
2-Acetolactate methylmutase | 3-hydroxy-3-methyl-2-oxobutanoate <=> 2-acetyllactate | intracellular | 1.1.1.86, 5.4.99.3 | Clst_1332 | -
R01652 | H(+) + (2S)-2-isopropyl-3-oxosuccinate(2-) <=> CO(2) + 4-methyl-2-oxopentanoate | intracellular | 1.1.1.85 | Clst_1336 | -
L-Valine:NAD+ oxidoreductase(deaminating) | H(+) + NADH(2-) + NH4(+) + 3-methyl-2-oxobutanoate <=> L-valine zwitterion + H2O + NAD(+) | intracellular | 1.4.1.23, 1.4.1.9 | Clst_1230 | -
L-Isoleucine:NAD+ oxidoreductase(deaminating) | H2O + L-isoleucine zwitterion + NAD(+) <=> H(+) + NADH(2-) + NH4(+) + (S)-3-methyl-2-oxovalerate | intracellular | 1.4.1.9 | Clst_1230 | -

Genes: Clst_1230, Clst_1496, Clst_1337, Clst_1338, Clst_1336, Clst_1332, Clst_1030, Clst_1334, Clst_1333, Clst_1335

Subsystem: Valine, leucine and isoleucine biosynthesis